A KEGG organism pathway
Organism: Acinetobacter sp. NyZ410 (Prokaryotes > Bacteria > other Gammaproteobacteria > Acinetobacter)
The steps and any description are KEGG's general ones. This genome's genes are matched to them by orthology.
Only part of this genome's gene assignments is listed here.

[Reaction sequence 1 (genes listed for only part of it)]
1. D-Fructose 6-phosphate + D-Glyceraldehyde 3-phosphate <=> D-Erythrose 4-phosphate + D-Xylulose 5-phosphate (R01067, EC 2.2.1.1). Catalysed by transketolase: tkt (MTO68_14005).
2. D-Erythrose 4-phosphate + D-Fructose 6-phosphate <=> Sedoheptulose 7-phosphate + D-Glyceraldehyde 3-phosphate. Reaction R08575.
3. Sedoheptulose 7-phosphate + D-Glyceraldehyde 3-phosphate <=> D-Ribose 5-phosphate + D-Xylulose 5-phosphate (R01641, EC 2.2.1.1). Catalysed by transketolase: tkt.
4. D-Xylulose 5-phosphate <=> D-Ribulose 5-phosphate. Reaction R01529.
5. D-Ribulose 5-phosphate <=> D-Ribose 5-phosphate. D-Ribose 5-phosphate <=> D-Ribulose 5-phosphate (R01056, EC 5.3.1.6). Catalysed by ribose 5-phosphate isomerase A: rpiA (MTO68_10855).

This pathway is Pentose phosphate pathway - Acinetobacter sp. NyZ410.
KEGG pathway acny00030
Class: Metabolism > Carbohydrate metabolism
